fatty acid alpha-oxidation II in an organism or community that the file does not name
Subsystem of GCA_003086375-draft (mjrimon/Sulfolobus-panGEM), a genome-scale metabolic model of an organism or community that the file does not name. It holds 33 reactions and 1 gene.

1. Butanoate:CoA ligase (AMP-forming) (rxn00873_c0), EC 6.2.1.2, 6.2.1.3
   ATP + CoA + Butyrate -> H+ + AMP + PPi + Butyryl-CoA  (cytosol)
   Genes: PVU70604.1

2. Palmitate:CoA ligase (AMP-forming) (rxn00947_c0), EC 6.2.1.2, 6.2.1.3
   ATP + CoA + Palmitate -> H+ + AMP + PPi + Palmitoyl-CoA  (cytosol)
   Genes: PVU70604.1

3. FACOAL140(ISO) (rxn05247_c0), EC 6.2.1.2, 6.2.1.3
   ATP + CoA + fa1 -> AMP + PPi + fa1coa  (cytosol)
   Genes: PVU70604.1

4. FACOAL150(anteiso) (rxn05248_c0), EC 6.2.1.2, 6.2.1.3
   ATP + CoA + fa4 -> AMP + PPi + fa4coa  (cytosol)
   Genes: PVU70604.1

5. FACOAL150(ISO) (rxn05249_c0), EC 6.2.1.2, 6.2.1.3
   ATP + CoA + fa3 -> AMP + PPi + fa3coa  (cytosol)
   Genes: PVU70604.1

6. FACOAL160(ISO) (rxn05250_c0), EC 6.2.1.2, 6.2.1.3
   ATP + CoA + fa6 -> AMP + PPi + fa6coa  (cytosol)
   Genes: PVU70604.1

7. FACOAL170(anteiso) (rxn05251_c0), EC 6.2.1.2, 6.2.1.3
   ATP + CoA + fa12 -> AMP + PPi + fa12coa  (cytosol)
   Genes: PVU70604.1

8. FACOAL170(ISO) (rxn05252_c0), EC 6.2.1.2, 6.2.1.3
   ATP + CoA + fa11 -> AMP + PPi + fa11coa  (cytosol)
   Genes: PVU70604.1

9. acyl-coenzyme A ligase (rxn05736_c0), EC 6.2.1.2, 6.2.1.3
   ATP + CoA + Myristic acid -> H+ + AMP + PPi + Myristoyl-CoA  (cytosol)
   Genes: PVU70604.1

10. fatty-acid-CoA ligase (decanoate transport via vectoral Co-A coupling) (rxn08448_c0), EC 6.2.1.2, 6.2.1.3
   ATP [cytosol] + CoA [cytosol] + H+ [extracellular space] + Decanoate [extracellular space] -> 2 H+ [cytosol] + AMP [cytosol] + PPi [cytosol] + Decanoyl-CoA [cytosol]
   Genes: PVU70604.1

11. fatty-acid-CoA ligase (dodecanoate transport via vectoral Co-A coupling) (rxn08449_c0), EC 6.2.1.2, 6.2.1.3
   ATP [cytosol] + CoA [cytosol] + H+ [extracellular space] + ddca [extracellular space] -> 2 H+ [cytosol] + AMP [cytosol] + PPi [cytosol] + Lauroyl-CoA [cytosol]
   Genes: PVU70604.1

12. fatty-acid-CoA ligase (tetradecanoate transport via vectoral Co-A coupling) (rxn08450_c0), EC 6.2.1.2, 6.2.1.3
   ATP [cytosol] + CoA [cytosol] + H+ [extracellular space] + Myristic acid [extracellular space] -> 2 H+ [cytosol] + AMP [cytosol] + PPi [cytosol] + Myristoyl-CoA [cytosol]
   Genes: PVU70604.1

13. fatty-acid-CoA ligase (tetradecenoate transport via vectoral Co-A coupling) (rxn08451_c0), EC 6.2.1.2, 6.2.1.3
   ATP [cytosol] + CoA [cytosol] + H+ [extracellular space] + tetradecenoate [extracellular space] -> H+ [cytosol] + AMP [cytosol] + PPi [cytosol] + Tetradecenoyl-CoA [cytosol]
   Genes: PVU70604.1

14. fatty-acid-CoA ligase (hexadecanoate transport via vectoral Co-A coupling) (rxn08452_c0), EC 6.2.1.2, 6.2.1.3
   ATP [cytosol] + CoA [cytosol] + H+ [extracellular space] + Palmitate [extracellular space] -> 2 H+ [cytosol] + AMP [cytosol] + PPi [cytosol] + Palmitoyl-CoA [cytosol]
   Genes: PVU70604.1

15. fatty-acid-CoA ligase (hexadecenoate transport via vectoral Co-A coupling) (rxn08453_c0), EC 6.2.1.2, 6.2.1.3
   ATP [cytosol] + CoA [cytosol] + H+ [extracellular space] + hexadecenoate [extracellular space] -> H+ [cytosol] + AMP [cytosol] + PPi [cytosol] + Hexadecenoyl-CoA [cytosol]
   Genes: PVU70604.1

16. fatty-acid-CoA ligase (octadecanoate transport via vectoral Co-A coupling) (rxn08454_c0), EC 6.2.1.2, 6.2.1.3
   ATP [cytosol] + CoA [cytosol] + H+ [extracellular space] + ocdca [extracellular space] -> 2 H+ [cytosol] + AMP [cytosol] + PPi [cytosol] + strcoa [cytosol]
   Genes: PVU70604.1

17. fatty-acid-CoA ligase (octadecenoate transport via vectoral Co-A coupling) (rxn08455_c0), EC 6.2.1.2, 6.2.1.3
   ATP [cytosol] + CoA [cytosol] + H+ [extracellular space] + octadecenoate [extracellular space] -> H+ [cytosol] + AMP [cytosol] + PPi [cytosol] + Octadecenoyl-CoA [cytosol]
   Genes: PVU70604.1

18. fatty-acid-CoA ligase (hexanoate transport via vectoral Co-A coupling) (rxn08456_c0), EC 6.2.1.2, 6.2.1.3
   ATP [cytosol] + CoA [cytosol] + H+ [extracellular space] + Hexanoate [extracellular space] -> 2 H+ [cytosol] + AMP [cytosol] + PPi [cytosol] + Hexanoyl-CoA [cytosol]
   Genes: PVU70604.1

19. fatty-acid-CoA ligase (octanoate transport via vectoral Co-A coupling) (rxn08457_c0), EC 6.2.1.2, 6.2.1.3
   ATP [cytosol] + CoA [cytosol] + H+ [extracellular space] + octanoate [extracellular space] -> 2 H+ [cytosol] + AMP [cytosol] + PPi [cytosol] + Octanoyl-CoA [cytosol]
   Genes: PVU70604.1

20. octanoyl-CoA ligase (rxn09444_c0), EC 6.2.1.2, 6.2.1.3
   ATP + CoA + octanoate -> H+ + AMP + PPi + Octanoyl-CoA  (cytosol)
   Genes: PVU70604.1

21. fatty-acid--CoA ligase (octadecynoate) (rxn09447_c0), EC 6.2.1.2, 6.2.1.3
   ATP + CoA + octadecynoate -> AMP + PPi + Octadecynoyl-CoA  (cytosol)
   Genes: PVU70604.1

22. acyl-coenzyme A ligase (rxn09449_c0), EC 6.2.1.2, 6.2.1.3
   ATP + CoA + ocdca -> H+ + AMP + PPi + strcoa  (cytosol)
   Genes: PVU70604.1

23. acyl-coenzyme A ligase (rxn09452_c0), EC 6.2.1.2, 6.2.1.3
   ATP + CoA + ddca -> H+ + AMP + PPi + Lauroyl-CoA  (cytosol)
   Genes: PVU70604.1

24. fatty-acid--CoA ligase (decanoate), peroxisomal (rxn09453_c0), EC 6.2.1.2, 6.2.1.3
   ATP + CoA + Decanoate -> H+ + AMP + PPi + Decanoyl-CoA  (cytosol)
   Genes: PVU70604.1

25. fatty-acid--CoA ligase (Iso-C16:1) (rxn10019_c0), EC 6.2.1.2, 6.2.1.3
   ATP + CoA + Fatty acid (Iso-C16:1) <-> H+ + AMP + PPi + Iso-C16:1 CoA  (cytosol)
   Genes: PVU70604.1

26. fatty-acid--CoA ligase (anteiso-C17:1) (rxn10020_c0), EC 6.2.1.2, 6.2.1.3
   ATP + CoA + Fatty acid (Anteiso-C17:1) <-> H+ + AMP + PPi + Anteiso-C17:1 CoA  (cytosol)
   Genes: PVU70604.1

27. fatty-acid--CoA ligase (Iso-C17:1) (rxn10021_c0), EC 6.2.1.2, 6.2.1.3
   ATP + CoA + Fatty acid (Iso-C17:1) <-> H+ + AMP + PPi + Iso-C17:1 CoA  (cytosol)
   Genes: PVU70604.1

28. fatty-acid--CoA ligase (Iso-C14:0) (rxn10404_c0), EC 6.2.1.2, 6.2.1.3
   ATP + CoA + fa1 -> AMP + PPi + Iso-C14:0 CoA  (cytosol)
   Genes: PVU70604.1

29. fatty-acid--CoA ligase (anteiso-C15:0) (rxn10405_c0), EC 6.2.1.2, 6.2.1.3
   ATP + CoA + fa4 -> AMP + PPi + Anteiso-C15:0 CoA  (cytosol)
   Genes: PVU70604.1

30. fatty-acid--CoA ligase (Iso-C15:0) (rxn10406_c0), EC 6.2.1.2, 6.2.1.3
   ATP + CoA + fa3 -> AMP + PPi + Iso-C15:0 CoA  (cytosol)
   Genes: PVU70604.1

31. fatty-acid--CoA ligase (Iso-C16:0) (rxn10407_c0), EC 6.2.1.2, 6.2.1.3
   ATP + CoA + fa6 -> AMP + PPi + Iso-C16:0 CoA  (cytosol)
   Genes: PVU70604.1

32. fatty-acid--CoA ligase (Iso-C17:0) (rxn10409_c0), EC 6.2.1.2, 6.2.1.3
   ATP + CoA + fa11 -> AMP + PPi + Iso-C17:0 CoA  (cytosol)
   Genes: PVU70604.1

33. acyl coa transferase (c18:1(c9)) (rxn12282_c0), EC 6.2.1.2, 6.2.1.3
   ATP + CoA + Oleate -> H+ + AMP + PPi + cis-octadec-9-enoyl-coa  (cytosol)
   Genes: PVU70604.1